Gut microbiome atlas model msp_1276: Taurine and hypotaurine metabolism
Organism: Succinatimonas hippei (metagenomic species pangenome msp_1276)
4 reactions.
The model file names no subsystems; reactions are grouped by the subsystem or pathway that their identifiers have in BiGG, VMH, KEGG or MetaCyc, so a group may be only a fragment of its pathway.

- Phosphate + Acetyl-CoA + H+ <-> CoA + Acetylphosphate in the cytosol. Acetyl-CoA:orthophosphate acetyltransferase (EC 2.3.1.8), no gene assigned.
- ADP + Acetylphosphate -> ATP + Acetate + H+ in the cytosol. ATP:acetate phosphotransferase (EC 2.7.2.1, 2.7.2.15), no gene assigned.
- H2O + NAD + 3-Sulfinoalanine -> NADH + H+ + L-Cysteate in the cytosol. rxn01758, no gene assigned.
- H+ + Taurine + (5-L-Glutamyl)-peptide <-> 5-Glutamyl-taurine + Peptide in the cytosol. (5-Glutamyl)-peptide:amino-acid 5-glutamyltransferase (EC 2.3.2.2), no gene assigned.